AGORA2 Shigella flexneri 2a str 301: Methionine and cysteine metabolism
Organism: Shigella flexneri 2a str 301
20 reactions and 21 genes.

- 5 Methyltetrahydropteroyltri L glutamate + S-Adenosyl-L-homocysteine + H+ ⇌ S-Adenosyl-L-methionine + Tetrahydropteroyltri L glutamate in the cytosol. Methyltransferase (EC 2.1.1.-), encoded by metE.
- S-Adenosyl-L-homocysteine + H2O ⇌ Adenine + S-Ribosyl-L-homocysteine in the cytosol. S-adenosylhomocysteine nucleosidase reversible (EC 3.2.2.9), encoded by pfs and pfs.
- S-Ribosyl-L-homocysteine → 4,5-dihydroxy-2,3-pentanedione + L-homocysteine in the cytosol. S-ribosylhomocysteine cleavage enzyme (EC 4.4.1.21), encoded by ygaG.
- L-homocysteine + L-serine → L-cystathionine + H2O in the cytosol. Cystathionine Beta-Synthase (EC 4.2.1.22), encoded by 198214.7.2950_5.peg or 198214.7.2959_7.peg.
- L-cystathionine + H2O → L-homocysteine + Ammonium + Pyruvate in the cytosol. cystathionine b-lyase (EC 4.4.1.8), encoded by 198214.7.3626_18.peg.
- 5-Methyltetrahydrofolate + L-homocysteine → H+ + L-methionine + 5,6,7,8-Tetrahydrofolate in the cytosol. Methionine Synthase (EC 2.1.1.13), encoded by 198214.7.4816.peg.
- ATP + H2O + L-methionine → S-Adenosyl-L-methionine + phosphate + Diphosphate in the cytosol. Methionine Adenosyltransferase (EC 2.5.1.6), encoded by metK.
- L-Methionine Sulfoxide + Reduced thioredoxin ⇌ H2O + L-methionine + Oxidized thioredoxin in the cytosol. L-methionine-S-oxide reductase, reversible (EC 1.8.4.13, 1.8.4.14), encoded by msrA.
- O-Acetyl-L-serine + Reduced thioredoxin + thiosulfate(2-) ⇌ Acetate + L-cysteine + H+ + Sulfite + Oxidized thioredoxin in the cytosol. cysteine synthase (Thiosulfate) (EC 2.5.1.47), encoded by cysK.
- L-cysteine + H2O → Hydrogen sulfide + Ammonium + Pyruvate in the cytosol. Cysteine Desulfhydrase (EC 4.4.1.1), encoded by metC.
- O-Acetyl-L-serine + Hydrogen sulfide → Acetate + L-cysteine + H+ in the cytosol. cysteine synthase (EC 2.5.1.47), encoded by 198214.7.2950_5.peg or 198214.7.2959_7.peg.
- O-Acetyl-L-homoserine + L-cysteine → Acetate + L-cystathionine + H+ in the cytosol. O-Acetyl-L-homoserine succinate-lyase (adding cysteine) (EC 2.5.1.48), encoded by 198214.7.4733.peg.
- L-cysteine + O-Succinyl-L-homoserine ⇌ L-cystathionine + H+ + Succinate in the cytosol. O-succinylhomoserine lyase reversible (EC 4.2.99.9), encoded by metB.
- H2O + O-Succinyl-L-homoserine ⇌ 2-Oxobutanoate + H+ + Ammonium + Succinate in the cytosol. O-succinylhomoserine lyase (elimination), reversible (EC 4.2.99.9), encoded by metB.
- 5 Methyltetrahydropteroyltri L glutamate + L-homocysteine → L-methionine + Tetrahydropteroyltri L glutamate in the cytosol. 5 methyltetrahydropteroyltriglutamate homocysteine S methyltransferase (EC 2.1.1.14), encoded by 198214.7.4607_18.peg.
- L-homoserine + Succinyl-CoA → CoA + O-Succinyl-L-homoserine in the cytosol. homoserine O-succinyltransferase (EC 2.3.1.46), encoded by 198214.7.4805.peg.
- Phosphoadenosine phosphosulfate + Reduced thioredoxin → 2 H+ + adenosine 3,5-bismonophosphate(4-) + Sulfite + Oxidized thioredoxin in the cytosol. RE3009C, encoded by cysH and unknown gene.
- Acetyl-CoA + L-serine → O-Acetyl-L-serine + CoA in the cytosol. Serine acetyltransferase (EC 2.3.1.30), encoded by 198214.7.4305_1.peg.
- 2-keto-4-methylthiobutyrate + L-glutamate → 2-Oxoglutarate + L-methionine in the cytosol. 2-keto-4-methylthiobutyrate transamination (EC 2.6.1.5, 2.6.1.57), encoded by ybdL.
- L-serine → Ammonium + Pyruvate in the cytosol. L-Serine Ammonia-Lyase Ec:4.3.1.17, encoded by (sdaB or sdaA or SF3152) and (SF3152 or sdaA or sdaB).